Histidine metabolism - Halodesulfurarchaeum formicicum HSR6
KEGG pathway hhsr00340
Organism: Halodesulfurarchaeum formicicum HSR6 (Prokaryotes > Archaea > Methanobacteriota > Halodesulfurarchaeum)
Genes are placed on KEGG's reference pathway by orthology. The organism may not use every step.
Class: Metabolism > Amino acid metabolism

[Histidine biosynthesis, PRPP => histidine (module M00026, partly present)]
1. 5-Phospho-alpha-D-ribose 1-diphosphate <=> 1-(5-Phospho-D-ribosyl)-ATP. 1-(5-Phospho-D-ribosyl)-ATP + Diphosphate <=> ATP + 5-Phospho-alpha-D-ribose 1-diphosphate (R01071, EC 2.4.2.17). Catalysed by ATP phosphoribosyltransferase: hisG (HSR6_0158).
2. 1-(5-Phospho-D-ribosyl)-ATP => Phosphoribosyl-AMP. 1-(5-Phospho-D-ribosyl)-ATP + H2O <=> Phosphoribosyl-AMP + Diphosphate (R04035, EC 3.6.1.31). Catalysed by phosphoribosyl-ATP pyrophosphohydrolase: hisE (HSR6_1684).
3. Phosphoribosyl-AMP => 5-(5-Phospho-D-ribosylaminoformimino)-1-(5-phosphoribosyl)-imidazole-4-carboxamide. Phosphoribosyl-AMP + H2O <=> 5-(5-Phospho-D-ribosylaminoformimino)-1-(5-phosphoribosyl)-imidazole-4-carboxamide (R04037, EC 3.5.4.19). Catalysed by phosphoribosyl-AMP cyclohydrolase: hisL (HSR6_0082).
4. 5-(5-Phospho-D-ribosylaminoformimino)-1-(5-phosphoribosyl)-imidazole-4-carboxamide <=> N-(5'-Phospho-D-1'-ribulosylformimino)-5-amino-1-(5''-phospho-D-ribosyl)-4-imidazolecarboxamide (R04640, EC 5.3.1.16). Catalysed by phosphoribosylformimino-5-aminoimidazole carboxamide ribotide isomerase: hisA (HSR6_0079).
5. N-(5'-Phospho-D-1'-ribulosylformimino)-5-amino-1-(5''-phospho-D-ribosyl)-4-imidazolecarboxamide => D-erythro-1-(Imidazol-4-yl)glycerol 3-phosphate. N-(5'-Phospho-D-1'-ribulosylformimino)-5-amino-1-(5''-phospho-D-ribosyl)-4-imidazolecarboxamide + L-Glutamine <=> D-erythro-1-(Imidazol-4-yl)glycerol 3-phosphate + 1-(5'-Phosphoribosyl)-5-amino-4-imidazolecarboxamide + L-Glutamate (R04558, EC 4.3.2.10). Catalysed by imidazole glycerol-phosphate synthase subunit HisF: hisF (HSR6_1376); imidazole glycerol-phosphate synthase subunit HisH: hisH (HSR6_1964).
6. D-erythro-1-(Imidazol-4-yl)glycerol 3-phosphate => 3-(Imidazol-4-yl)-2-oxopropyl phosphate. D-erythro-1-(Imidazol-4-yl)glycerol 3-phosphate <=> 3-(Imidazol-4-yl)-2-oxopropyl phosphate + H2O (R03457, EC 4.2.1.19). Catalysed by imidazoleglycerol-phosphate dehydratase: hisB (HSR6_0078).
7. 3-(Imidazol-4-yl)-2-oxopropyl phosphate <=> L-Histidinol phosphate. L-Histidinol phosphate + 2-Oxoglutarate <=> 3-(Imidazol-4-yl)-2-oxopropyl phosphate + L-Glutamate (R03243, EC 2.6.1.9). Catalysed by histidinol-phosphate aminotransferase: hisC (HSR6_0925).
8. L-Histidinol phosphate => L-Histidinol. Reaction R03013. No gene is listed for this step.
9. L-Histidinol => L-Histidinal. L-Histidinol + NAD+ <=> L-Histidinal + NADH + H+ (R03012, EC 1.1.1.23). Catalysed by histidinol dehydrogenase: hisD (HSR6_0542).
10. L-Histidinal => L-Histidine. L-Histidinal + H2O + NAD+ <=> L-Histidine + NADH + H+ (R01163, EC 1.1.1.23). Catalysed by histidinol dehydrogenase: hisD.

[Further reactions]
  Imidazole-4-acetaldehyde => Imidazole-4-acetate. Imidazole-4-acetaldehyde + NAD+ + H2O <=> Imidazole-4-acetate + NADH + H+ (R04065, EC 1.2.1.3). Catalysed by aldehyde dehydrogenase (NAD+): HSR6_0209, HSR6_2061.
